One subsystem of AGORA2 Streptococcus mutans T4, a genome-scale metabolic model of Streptococcus mutans T4, version 2.01: 4 reactions and 5 genes.

1. 6, 7-Dihydropteridine Reductase, EC 1.5.1.34
   6,7-dihydrobiopterin + H+ + NADH → NAD+ + 5,6,7,8-tetrahydrobiopterin  (cytosol)
   Genes: SMU63_RS06255 or SMU63_RS02295 or SMU63_RS08040

2. GTP Cyclohydrolase I, EC 3.5.4.16
   GTP + H2O → 7,8-dihydroneopterin 3-triphosphate(4-) + Formate + H+  (cytosol)
   Genes: 857132.3.1091_1.peg

3. 6-Pyruvoyltetrahydropterin Synthase, EC 4.2.3.12
   7,8-dihydroneopterin 3-triphosphate(4-) → 6-pyruvoyl-5,6,7,8-tetrahydropterin + triphosphate(5-)  (cytosol)
   Genes: queD

4. NADPH:6, 7-Dihydropteridine Oxidoreductase Ec:1.5.1.34
   6,7-dihydrobiopterin + H+ + NADPH → NADP+ + 5,6,7,8-tetrahydrobiopterin  (cytosol)
   Genes: SMU63_RS08040 or SMU63_RS02295 or SMU63_RS06255

Genes: SMU63_RS06255, SMU63_RS02295, SMU63_RS08040, 857132.3.1091_1.peg, queD

Subsystem: Tetrahydrobiopterin metabolism